A KEGG organism pathway
Organism: Citrobacter sp. LUTT5 (Prokaryotes > Bacteria > Enterobacteria > Citrobacter)
Projected from a reference pathway through KEGG orthologs, so not all of it need apply to this organism.
Only part of this genome's gene assignments is listed here.

## Reaction sequence 1 (genes listed for only part of it)
Step 1: L-Aspartate => 4-Phospho-L-aspartate. ATP + L-Aspartate <=> ADP + 4-Phospho-L-aspartate (R00480, EC 2.7.2.4). Catalysed by aspartate kinase: lysC (GUC46_10600), lysC (GUC46_22305); bifunctional aspartokinase / homoserine dehydrogenase 1: thrA (GUC46_20275).
Step 2: 4-Phospho-L-aspartate => L-Aspartate 4-semialdehyde. L-Aspartate 4-semialdehyde + Orthophosphate + NADP+ <=> 4-Phospho-L-aspartate + NADPH + H+ (R02291, EC 1.2.1.11). Catalysed by aspartate-semialdehyde dehydrogenase: asd (GUC46_01445).
Step 3: L-Aspartate 4-semialdehyde <=> L-Homoserine. L-Homoserine + NAD+ <=> L-Aspartate 4-semialdehyde + NADH + H+ (R01773, EC 1.1.1.3). Catalysed by bifunctional aspartokinase / homoserine dehydrogenase 1: thrA. Alternatively: L-Homoserine + NADP+ <=> L-Aspartate 4-semialdehyde + NADPH + H+ (R01775, EC 1.1.1.3). Catalysed by bifunctional aspartokinase / homoserine dehydrogenase 1: thrA.
Step 4: L-Homoserine <=> O-Succinyl-L-homoserine. Succinyl-CoA + L-Homoserine <=> CoA + O-Succinyl-L-homoserine (R01777, EC 2.3.1.46). Catalysed by homoserine O-succinyltransferase/O-acetyltransferase: metA (GUC46_22460).
Step 5: O-Succinyl-L-homoserine => L-Cystathionine. O-Succinyl-L-homoserine + L-Cysteine <=> L-Cystathionine + Succinate (R03260, EC 2.5.1.48). Catalysed by cystathionine gamma-synthase: metB (GUC46_22815).
Step 6: From the product of step 3: L-Homoserine => O-Phospho-L-homoserine. ATP + L-Homoserine <=> ADP + O-Phospho-L-homoserine (R01771, EC 2.7.1.39). Catalysed by homoserine kinase: thrB (GUC46_20270).
Step 7: O-Phospho-L-homoserine => L-Cystathionine. Reaction R13363.
Step 8: L-Cystathionine => L-Homocysteine. L-Cystathionine + H2O <=> L-Homocysteine + Ammonia + Pyruvate (R01286, EC 4.4.1.13). Catalysed by cysteine-S-conjugate beta-lyase: metC (GUC46_03525), metC (GUC46_20625); cysteine-S-conjugate beta-lyase: GUC46_12450.
Step 9: L-Homocysteine => L-Methionine. 5-Methyltetrahydrofolate + L-Homocysteine <=> Tetrahydrofolate + L-Methionine (R00946, EC 2.1.1.13). Catalysed by 5-methyltetrahydrofolate--homocysteine methyltransferase: metH (GUC46_22435). Alternatively: 5-Methyltetrahydropteroyltri-L-glutamate + L-Homocysteine <=> Tetrahydropteroyltri-L-glutamate + L-Methionine (R04405, EC 2.1.1.14). Catalysed by 5-methyltetrahydropteroyltriglutamate--homocysteine methyltransferase: metE (GUC46_23350).

## Further reactions
  L-Methionine => S-Adenosyl-L-methionine. Orthophosphate + Diphosphate + S-Adenosyl-L-methionine <=> ATP + L-Methionine + H2O (R00177, EC 2.5.1.6). Catalysed by S-adenosylmethionine synthetase: metK (GUC46_03970).
  5'-Methylthioadenosine => 5-Methylthio-D-ribose. 5'-Methylthioadenosine + H2O <=> Adenine + 5-Methylthio-D-ribose (R01401, EC 3.2.2.9). Catalysed by adenosylhomocysteine nucleosidase: mtnN (GUC46_19420).
  5'-Methylthioadenosine => S-Methyl-5-thio-D-ribose 1-phosphate. 5'-Methylthioadenosine + Orthophosphate <=> Adenine + S-Methyl-5-thio-D-ribose 1-phosphate (R01402, EC 2.4.2.28). Catalysed by purine-nucleoside/S-methyl-5'-thioadenosine phosphorylase / adenosine deaminase: pgeF (GUC46_06060).
  S-Adenosyl-L-homocysteine => S-Ribosyl-L-homocysteine. S-Adenosyl-L-homocysteine + H2O <=> S-Ribosyl-L-homocysteine + Adenine (R00194, EC 3.2.2.9). Catalysed by adenosylhomocysteine nucleosidase: mtnN.
  L-Serine <=> O-Acetyl-L-serine. L-Serine + Acetyl-CoA <=> O-Acetyl-L-serine + CoA (R00586, EC 2.3.1.30). Catalysed by serine O-acetyltransferase: cysE (GUC46_00615).
  L-Methionine => Methanethiol. L-Methionine + H2O <=> Methanethiol + Ammonia + 2-Oxobutanoate (R00654, EC 4.4.1.11). Catalysed by methionine-gamma-lyase: megL (GUC46_01020).
  L-Homocysteine => L-Methionine. S-Methyl-L-methionine + L-Homocysteine <=> 2 L-Methionine (R11063, EC 2.1.1.10). Catalysed by homocysteine S-methyltransferase: mmuM (GUC46_18080).
  L-Homoserine => O-Acetyl-L-homoserine. Acetyl-CoA + L-Homoserine <=> CoA + O-Acetyl-L-homoserine (R01776, EC 2.3.1.31). Catalysed by homoserine O-succinyltransferase/O-acetyltransferase: metA.
  O-Acetyl-L-homoserine => L-Homocysteine. O-Acetyl-L-homoserine + Thiosulfate + Thioredoxin + H+ <=> L-Homocysteine + Sulfite + Thioredoxin disulfide + Acetate (R02026). Catalysed by cystathionine gamma-synthase: metB.
  O-Acetyl-L-homoserine => L-Cystathionine. O-Acetyl-L-homoserine + L-Cysteine <=> L-Cystathionine + Acetate (R03217, EC 2.5.1.48). Catalysed by cystathionine gamma-synthase: metB.
  O-Succinyl-L-homoserine => 2-Oxobutanoate. O-Succinyl-L-homoserine + H2O <=> 2-Oxobutanoate + Succinate + Ammonia (R00999, EC 2.5.1.48). Catalysed by cystathionine gamma-synthase: metB.
  (S)-2-Aminobutanoate => gamma-L-Glutamyl-L-2-aminobutyrate. ATP + L-Glutamate + (S)-2-Aminobutanoate <=> ADP + Orthophosphate + gamma-L-Glutamyl-L-2-aminobutyrate (R10993, EC 6.3.2.2). Catalysed by glutamate---cysteine ligase: gshA (GUC46_05230).
  O-Succinyl-L-homoserine => L-Homocysteine. O-Succinyl-L-homoserine + Hydrogen sulfide <=> L-Homocysteine + Succinate (R01288, EC 2.5.1.48). Catalysed by cystathionine gamma-synthase: metB.
  L-Cysteine <=> Pyruvate. L-Cysteine + H2O <=> Hydrogen sulfide + Pyruvate + Ammonia (R00782, EC 4.4.1.13). Catalysed by cysteine-S-conjugate beta-lyase: metC; cysteine-S-conjugate beta-lyase: GUC46_12450.
  Mercaptopyruvate => Pyruvate. Mercaptopyruvate + Thioredoxin <=> Hydrogen sulfide + Pyruvate + Thioredoxin disulfide (R03105, EC 2.8.1.2). Catalysed by thiosulfate/3-mercaptopyruvate sulfurtransferase: sseA (GUC46_06450).
  L-Cysteine <=> D-Cysteine (R00903, EC 5.1.1.10). Catalysed by amino-acid racemase: GUC46_11495.
  D-Cysteine => Pyruvate. D-Cysteine + H2O <=> Hydrogen sulfide + Ammonia + Pyruvate (R01874, EC 4.4.1.15). Catalysed by D-cysteine desulfhydrase: dcyD (GUC46_09435).
  L-Cystine => Thiocysteine. L-Cystine + H2O <=> Pyruvate + Ammonia + Thiocysteine (R02408, EC 4.4.1.13). Catalysed by cysteine-S-conjugate beta-lyase: metC; cysteine-S-conjugate beta-lyase: GUC46_12450.
  O-Phospho-L-serine <=> 3-Phosphonooxypyruvate. O-Phospho-L-serine + 2-Oxoglutarate <=> 3-Phosphonooxypyruvate + L-Glutamate (R04173, EC 2.6.1.52). Catalysed by phosphoserine aminotransferase: serC (GUC46_15405).
  3-Phosphonooxypyruvate <=> 3-Phospho-D-glycerate. 3-Phospho-D-glycerate + NAD+ <=> 3-Phosphonooxypyruvate + NADH + H+ (R01513, EC 1.1.1.95). Catalysed by D-3-phosphoglycerate dehydrogenase / 2-oxoglutarate reductase: serA (GUC46_04095).
  O-Acetyl-L-serine => S-Sulfo-L-cysteine. O-Acetyl-L-serine + Thiosulfate <=> S-Sulfo-L-cysteine + Acetate (R03132, EC 2.5.1.144). Catalysed by S-sulfo-L-cysteine synthase (O-acetyl-L-serine-dependent): cysM (GUC46_06890).
  (2R)-3-Sulfolactate <=> 3-Sulfopyruvate. (2R)-3-Sulfolactate + NAD+ <=> 3-Sulfopyruvate + NADH + H+ (R07136, EC 1.1.1.37). Catalysed by malate dehydrogenase: mdh (GUC46_02335).

Name of this pathway: Cysteine and methionine metabolism - Citrobacter sp. LUTT5
KEGG pathway citr00270
Class: Metabolism > Amino acid metabolism

## Modules complete in this genome
  Cysteine biosynthesis, serine => cysteine (M00021)
  Methionine biosynthesis, aspartate => homoserine => methionine (M00017)
